capsiconiate biosynthesis in an organism or community that the file does not name
Subsystem of LPlantarum (Anna-cell/mimeco), a genome-scale metabolic model of an organism or community that the file does not name. It holds 7 reactions and 2 genes.

1. 4-Hydroxycinnamyl aldehyde:NADP+ oxidoreductase (CoA-hydroxycinnamoylating) (rxn01181_c0), EC 1.2.1.44
   H+ + NADPH + 4-Coumaroyl-CoA ⇌ NADP + CoA + p-Coumaraldehyde  (cytosol)
   Genes: WP_022638461.1

2. Caffeic aldehyde:NADP+ oxidoreductase (CoA-caffeoylating) (rxn01425_c0), EC 1.2.1.44
   NADP + CoA + Caffeyl aldehyde ⇌ H+ + NADPH + Caffeoyl-CoA  (cytosol)
   Genes: WP_022638461.1

3. sinapoyl aldehyde:NADP+ oxidoreductase (CoA-sinapoylating) (rxn01589_c0), EC 1.2.1.44
   H+ + NADPH + Sinapoyl-CoA ⇌ NADP + CoA + Sinapaldehyde  (cytosol)
   Genes: WP_022638461.1

4. cinnamaldehyde:NADP+ oxidoreductase (CoA-cinnamoylating) (rxn01815_c0), EC 1.2.1.44
   NADP + CoA + Cinnamaldehyde ⇌ H+ + NADPH + Cinnamoyl-CoA  (cytosol)
   Genes: WP_022638461.1

5. coniferyl alcohol:NADP+ oxidoreductase (rxn01887_c0), EC 1.1.1.195
   NADP + Coniferol ⇌ H+ + NADPH + Ferulaldehyde  (cytosol)
   Genes: WP_003643359.1 or WP_022638461.1

6. Coniferyl aldehyde:NADP+ oxidoreductase (CoA-feruloylating) (rxn01570_c0), EC 1.2.1.44
   NADP + CoA + Ferulaldehyde ⇌ H+ + NADPH + Feruloyl-CoA  (cytosol)
   Genes: WP_022638461.1

7. cinnamaldehyde:NADP+ oxidoreductase (CoA-cinnamoylating) (rxn04423_c0), EC 1.2.1.44
   NADPH + 5-Hydroxyferuloyl-CoA ⇌ NADP + CoA + 5-Hydroxyconiferaldehyde  (cytosol)
   Genes: WP_022638461.1

Genes: WP_022638461.1, WP_003643359.1